AGORA2 Escherichia coli KTE34: Urea cycle
Organism: Escherichia coli KTE34
8 reactions and 16 genes.

1. N-acetylglutamate synthase, EC 2.3.1.1
   Acetyl-CoA + L-glutamate → N-acetyl-L-glutamate(2-) + CoA + H+  (cytosol)
   Genes: 1169352.3.3561_1.peg

2. Acetylornithine deacetylase, reversible, EC 3.5.1.14, 3.5.1.16
   N(2)-acetyl-L-ornithine + H2O ⇌ Acetate + Ornithine  (cytosol)
   Genes: 1169352.3.1452.peg or 1169352.3.1935_10.peg or 1169352.3.3404.peg or 1169352.3.4226.peg

3. Glycine Amidinotransferase, Cytosolic, EC 2.1.4.1
   L-arginine + Glycine ⇌ guanidinoacetic acid + Ornithine  (cytosol)
   Genes: WEY_RS20620 or WEY_RS00545 or WEY_RS09370 or WEY_RS07965

4. ornithine carbamoyltransferase, EC 2.1.3.3
   Carbamoyl phosphate + Ornithine ⇌ L-citrulline + H+ + phosphate  (cytosol)
   Genes: 1169352.3.300_21.peg

5. Ornithine Decarboxylase, EC 4.1.1.17
   H+ + Ornithine → CO2 + Putrescine  (cytosol)
   Genes: (WEY_RS05625 or WP_016231169.1) or (WEY_RS06285 or WP_001120711.1)

6. Spermidine Synthase, EC 2.5.1.16
   S-Adenosylmethioninamine + Putrescine → 5-Methylthioadenosine + H+ + Spermidine  (cytosol)
   Genes: WEY_RS20090

7. N-acetyl-g-glutamyl-phosphate reductase, EC 1.2.1.38
   2-acetamido-5-oxopentanoate + NADP+ + phosphate ⇌ N-acetyl-L-gamma-glutamyl phosphate(3-) + H+ + NADPH  (cytosol)
   Genes: 1169352.3.4905.peg

8. L-Glutamate 5-Semialdehyde Dehydratase (Spontaneous)
   L-Glutamate 5-semialdehyde → 1-Pyrroline-5-carboxylate + H2O + H+  (cytosol)